AGORA2 Helicobacter pylori 2018: Phenylalanine metabolism
Organism: Helicobacter pylori 2018
10 reactions and 12 genes.
Reactions are grouped by the subsystem they have in other AGORA2 strains.

- D-Erythrose 4-phosphate + H2O + Phosphoenolpyruvate => 2-Dehydro-3-deoxy-D-arabino-heptonate 7-phosphate + phosphate in the cytoplasm. 3-deoxy-D-arabino-heptulosonate 7-phosphate synthetase (EC 4.1.2.15), encoded by HP2018_RS00685 and unknown genes.
- 2-Dehydro-3-deoxy-D-arabino-heptonate 7-phosphate => 3-Dehydroquinate + phosphate in the cytoplasm. 3-dehydroquinate synthase (EC 4.2.3.4), encoded by WP_001206960.1 or HP2018_RS01435.
- 3-Dehydroquinate => 3-Dehydroshikimate + H2O in the cytoplasm. 3-dehydroquinate dehydratase, irreversible (EC 4.2.1.10), encoded by HP2018_RS02040 or WP_000699286.1.
- 3-Dehydroshikimate + H+ + NADPH <=> NADP+ + Shikimate in the cytoplasm. shikimate dehydrogenase (EC 1.1.1.25), encoded by HP2018_RS05965 or WP_000769577.1.
- ATP + Shikimate => ADP + H+ + Shikimate 5-phosphate in the cytoplasm. shikimate kinase (EC 2.7.1.71), encoded by 985080.3.170_1.peg.
- Phosphoenolpyruvate + Shikimate 5-phosphate <=> 5-O-(1-Carboxyvinyl)-3-phosphoshikimate + phosphate in the cytoplasm. 3-phosphoshikimate 1-carboxyvinyltransferase (EC 2.5.1.19), encoded by 985080.3.1051_6.peg.
- 5-O-(1-Carboxyvinyl)-3-phosphoshikimate => chorismate + phosphate in the cytoplasm. chorismate synthase (EC 4.2.3.5), encoded by 985080.3.669_9.peg.
- chorismate => Prephenate in the cytoplasm. chorismate mutase (EC 5.4.99.5), encoded by 985080.3.308_10.peg or 985080.3.677_10_21.peg.
- L-Arogenate + Oxaloacetate <=> L-aspartate + Prephenate in the cytoplasm. L-arogenate:2-oxoglutarate aminotransferase (EC 2.6.1.57), encoded by 985080.3.677_10_21.peg.
- 2-Oxoglutarate + L-phenylalanine <=> L-glutamate + keto-phenylpyruvate in the cytoplasm. Phenylalanine Transaminase (EC 2.6.1.1, 2.6.1.42, 2.6.1.5, 2.6.1.57, 2.6.1.58, 2.6.1.9), encoded by 985080.3.677_10_21.peg.

Genes: 985080.3.308_10.peg, 985080.3.677_10_21.peg, 985080.3.669_9.peg, HP2018_RS00685, WP_001206960.1, HP2018_RS01435, HP2018_RS02040, WP_000699286.1, 985080.3.1051_6.peg, HP2018_RS05965, WP_000769577.1, 985080.3.170_1.peg